Marinobacter-adhaerens-HP15-LB (27410/course-materials): Amino acids and related molecules
Organism: Marinobacter adhaerens HP15
7 reactions and 3 genes.
The model file names no subsystems; reactions are grouped by the subsystem or pathway that their identifiers have in BiGG, VMH, KEGG or MetaCyc, so a group may be only a fragment of its pathway.

- (R)-2,3-Dihydroxy-3-methylpentanoate => H2O + R 2 Oxo 3 methylpentanoate in the cytosol. Dihydroxy acid dehydratase  2 3 dihydroxy 3 methylpentanoate, no gene assigned.
- H2O + L-Isoleucine + NAD+ <=> H+ + NADH + Ammonium + R 2 Oxo 3 methylpentanoate in the cytosol. Isoleucine dehydrogenase (EC 1.4.1.20, 1.4.1.9), encoded by KQ249_RS17225.
- L-Glutamate + 3-(Imidazol-4-yl)-2-oxopropyl phosphate => 2-Oxoglutarate + H+ + L-Histidinol phosphate in the cytosol. Histidinol phosphate transaminase (EC 2.6.1.9), encoded by hisC.
- Reduced thioredoxin + L methionine R oxide => H2O + L-Methionine + Oxidized thioredoxin in the cytosol. L methionine R oxide reductase  trdrd, encoded by msrB.
- Hydrogen peroxide + L-Methionine => H2O + L methionine R oxide in the cytosol. L methionine R oxide  H2O2, encoded by msrB.
- Hydrogen peroxide + L-Methionine => H2O + L Methionine S oxide in the cytosol. L methionine S oxide reductase  H2O2, encoded by msrB.
- Reduced thioredoxin + L Methionine S oxide => H2O + L-Methionine + Oxidized thioredoxin in the cytosol. L methionine S oxide reductase  trdrd (EC 1.8.4.13, 1.8.4.14), encoded by msrB.